A KEGG organism pathway
Organism: Bacillus anthracis Ames (Prokaryotes > Bacteria > Bacilli > Bacillus)
The steps and any description are KEGG's general ones. This genome's genes are matched to them by orthology.

Reaction sequence 1
1. Pyruvate => (S)-2-Acetolactate. (S)-2-Acetolactate + CO2 <=> 2 Pyruvate (R00226, EC 2.2.1.6). Catalysed by acetolactate synthase I/II/III large subunit: alsS (BA_0866), ilvB (BA_1417), ilvB2 (BA_1850); acetolactate synthase I/III small subunit: ilvN (BA_1418).
2. (S)-2-Acetolactate <=> 3-Hydroxy-3-methyl-2-oxobutanoic acid (R05071, EC 1.1.1.86). Catalysed by ketol-acid reductoisomerase: ilvC1 (BA_1419), ilvC2 (BA_1852).
3. 3-Hydroxy-3-methyl-2-oxobutanoic acid => (R)-2,3-Dihydroxy-3-methylbutanoate. (R)-2,3-Dihydroxy-3-methylbutanoate + NADP+ <=> 3-Hydroxy-3-methyl-2-oxobutanoic acid + NADPH + H+ (R04440, EC 1.1.1.86). Catalysed by ketol-acid reductoisomerase: ilvC1, ilvC2.
Alternative to steps 2-3: (S)-2-Acetolactate => (R)-2,3-Dihydroxy-3-methylbutanoate. (R)-2,3-Dihydroxy-3-methylbutanoate + NADP+ <=> (S)-2-Acetolactate + NADPH + H+ (R04439, EC 1.1.1.86). Catalysed by ketol-acid reductoisomerase: ilvC1, ilvC2.
4. (R)-2,3-Dihydroxy-3-methylbutanoate => 3-Methyl-2-oxobutanoic acid. (R)-2,3-Dihydroxy-3-methylbutanoate <=> 3-Methyl-2-oxobutanoic acid + H2O (R04441, EC 4.2.1.9). Catalysed by dihydroxy-acid dehydratase: ilvD (BA_1853).
5. 3-Methyl-2-oxobutanoic acid <=> L-Valine. L-Valine + 2-Oxoglutarate <=> 3-Methyl-2-oxobutanoic acid + L-Glutamate (R01214, EC 2.6.1.42). Catalysed by branched-chain amino acid aminotransferase: ilvE1 (BA_1416), ilvE2 (BA_1849).
6. New starting compound: 2-Oxobutanoate => (S)-2-Aceto-2-hydroxybutanoate. Pyruvate + 2-Oxobutanoate <=> (S)-2-Aceto-2-hydroxybutanoate + CO2 (R08648, EC 2.2.1.6). Catalysed by acetolactate synthase I/II/III large subunit: alsS, ilvB, ilvB2; acetolactate synthase I/III small subunit: ilvN.
7. (S)-2-Aceto-2-hydroxybutanoate <=> (R)-3-Hydroxy-3-methyl-2-oxopentanoate (R05069, EC 1.1.1.86). Catalysed by ketol-acid reductoisomerase: ilvC1, ilvC2.
8. (R)-3-Hydroxy-3-methyl-2-oxopentanoate => (R)-2,3-Dihydroxy-3-methylpentanoate. (R)-2,3-Dihydroxy-3-methylpentanoate + NADP+ <=> (R)-3-Hydroxy-3-methyl-2-oxopentanoate + NADPH + H+ (R05068, EC 1.1.1.86). Catalysed by ketol-acid reductoisomerase: ilvC1, ilvC2.
9. (R)-2,3-Dihydroxy-3-methylpentanoate => (S)-3-Methyl-2-oxopentanoic acid. (R)-2,3-Dihydroxy-3-methylpentanoate <=> (S)-3-Methyl-2-oxopentanoic acid + H2O (R05070, EC 4.2.1.9). Catalysed by dihydroxy-acid dehydratase: ilvD.
10. (S)-3-Methyl-2-oxopentanoic acid <=> L-Isoleucine. L-Isoleucine + 2-Oxoglutarate <=> (S)-3-Methyl-2-oxopentanoic acid + L-Glutamate (R02199, EC 2.6.1.42). Catalysed by branched-chain amino acid aminotransferase: ilvE1, ilvE2.

Reaction sequence 2
1. L-Aspartate => 4-Phospho-L-aspartate. ATP + L-Aspartate <=> ADP + 4-Phospho-L-aspartate (R00480, EC 2.7.2.4). Catalysed by aspartate kinase: dapG1 (BA_1811), dapG2 (BA_3936).
2. 4-Phospho-L-aspartate => L-Aspartate 4-semialdehyde. L-Aspartate 4-semialdehyde + Orthophosphate + NADP+ <=> 4-Phospho-L-aspartate + NADPH + H+ (R02291, EC 1.2.1.11). Catalysed by aspartate-semialdehyde dehydrogenase: asd1 (BA_2436), asd2 (BA_3937).
3. L-Aspartate 4-semialdehyde => (2S,4S)-4-Hydroxy-2,3,4,5-tetrahydrodipicolinate. L-Aspartate 4-semialdehyde + Pyruvate <=> (2S,4S)-4-Hydroxy-2,3,4,5-tetrahydrodipicolinate + H2O (R10147, EC 4.3.3.7). Catalysed by 4-hydroxy-tetrahydrodipicolinate synthase: dapA1 (BA_2832), dapA2 (BA_3935).
4. (2S,4S)-4-Hydroxy-2,3,4,5-tetrahydrodipicolinate => 2,3,4,5-Tetrahydrodipicolinate. 2,3,4,5-Tetrahydrodipicolinate + NAD+ + H2O <=> (2S,4S)-4-Hydroxy-2,3,4,5-tetrahydrodipicolinate + NADH + H+ (R04198, EC 1.17.1.8). Catalysed by 4-hydroxy-tetrahydrodipicolinate reductase: dapB (BA_1555). Alternatively: 2,3,4,5-Tetrahydrodipicolinate + NADP+ + H2O <=> (2S,4S)-4-Hydroxy-2,3,4,5-tetrahydrodipicolinate + NADPH + H+ (R04199, EC 1.17.1.8). Catalysed by 4-hydroxy-tetrahydrodipicolinate reductase: dapB.
5. 2,3,4,5-Tetrahydrodipicolinate => N-Acetyl-L-2-amino-6-oxopimelate. 2,3,4,5-Tetrahydrodipicolinate + Acetyl-CoA + H2O <=> N-Acetyl-L-2-amino-6-oxopimelate + CoA (R04364, EC 2.3.1.89). Catalysed by tetrahydrodipicolinate N-acetyltransferase: BA_4194.
6. N-Acetyl-L-2-amino-6-oxopimelate => N6-Acetyl-LL-2,6-diaminoheptanedioate. N6-Acetyl-LL-2,6-diaminoheptanedioate + 2-Oxoglutarate <=> N-Acetyl-L-2-amino-6-oxopimelate + L-Glutamate (R04467, EC 2.6.1.-). Catalysed by aminotransferase: BA_4225.
7. N6-Acetyl-LL-2,6-diaminoheptanedioate => LL-2,6-Diaminoheptanedioate. N6-Acetyl-LL-2,6-diaminoheptanedioate + H2O <=> Acetate + LL-2,6-Diaminoheptanedioate (R02733, EC 3.5.1.47). Catalysed by N-acetyldiaminopimelate deacetylase: BA_4193.
8. LL-2,6-Diaminoheptanedioate <=> meso-2,6-Diaminoheptanedioate (R02735, EC 5.1.1.7). Catalysed by diaminopimelate epimerase: dapF (BA_5170).
9. meso-2,6-Diaminoheptanedioate => L-Lysine. meso-2,6-Diaminoheptanedioate <=> L-Lysine + CO2 (R00451, EC 4.1.1.20). Catalysed by diaminopimelate decarboxylase: lysA (BA_1438).

Reaction sequence 3 (genes listed for only part of it)
1. L-Aspartate => 4-Phospho-L-aspartate. Reaction R00480 (dapG1, dapG2), as in step 1 of reaction sequence 2.
2. 4-Phospho-L-aspartate => L-Aspartate 4-semialdehyde. Reaction R02291 (asd1, asd2), as in step 2 of reaction sequence 2.
3. L-Aspartate 4-semialdehyde => L-Homoserine. L-Homoserine + NAD+ <=> L-Aspartate 4-semialdehyde + NADH + H+ (R01773, EC 1.1.1.3). Catalysed by homoserine dehydrogenase: hom1 (BA_1968), BA_2608, hom2 (BA_5654). Alternatively: L-Homoserine + NADP+ <=> L-Aspartate 4-semialdehyde + NADPH + H+ (R01775, EC 1.1.1.3). Catalysed by homoserine dehydrogenase: hom1, BA_2608, hom2.
4. L-Homoserine => O-Succinyl-L-homoserine. Succinyl-CoA + L-Homoserine <=> CoA + O-Succinyl-L-homoserine (R01777, EC 2.3.1.46). Catalysed by homoserine O-acetyltransferase/O-succinyltransferase: BA_4983; homoserine O-succinyltransferase/O-acetyltransferase: metA (BA_5655).
5. O-Succinyl-L-homoserine => L-Cystathionine. O-Succinyl-L-homoserine + L-Cysteine <=> L-Cystathionine + Succinate (R03260, EC 2.5.1.48). Catalysed by cystathionine gamma-synthase: metI (BA_4480).
6. From the product of step 3: L-Homoserine => O-Phospho-L-homoserine. ATP + L-Homoserine <=> ADP + O-Phospho-L-homoserine (R01771, EC 2.7.1.39). Catalysed by homoserine kinase: thrB (BA_1970).
7. O-Phospho-L-homoserine => L-Cystathionine. Reaction R13363. No gene is listed for this step.
8. L-Cystathionine => L-Homocysteine. L-Cystathionine + H2O <=> L-Homocysteine + Ammonia + Pyruvate (R01286, EC 4.4.1.13). Catalysed by cysteine-S-conjugate beta-lyase: BA_4481; cysteine-S-conjugate beta-lyase: BA_5138.
9. L-Homocysteine => L-Methionine. 5-Methyltetrahydrofolate + L-Homocysteine <=> Tetrahydrofolate + L-Methionine (R00946, EC 2.1.1.13). Catalysed by 5-methyltetrahydrofolate--homocysteine methyltransferase: metH (BA_4478); methionine synthase / methylenetetrahydrofolate reductase (NADH): BA_4479. Alternatively: 5-Methyltetrahydropteroyltri-L-glutamate + L-Homocysteine <=> Tetrahydropteroyltri-L-glutamate + L-Methionine (R04405, EC 2.1.1.14). Catalysed by 5-methyltetrahydropteroyltriglutamate--homocysteine methyltransferase: metE (BA_4218).

Reaction sequence 4
1. 5-Phospho-alpha-D-ribose 1-diphosphate => 1-(5-Phospho-D-ribosyl)-ATP. 1-(5-Phospho-D-ribosyl)-ATP + Diphosphate <=> ATP + 5-Phospho-alpha-D-ribose 1-diphosphate (R01071, EC 2.4.2.17). Catalysed by ATP phosphoribosyltransferase: hisG (BA_1425); ATP phosphoribosyltransferase regulatory subunit: hisZ (BA_1424).
2. 1-(5-Phospho-D-ribosyl)-ATP => Phosphoribosyl-AMP. 1-(5-Phospho-D-ribosyl)-ATP + H2O <=> Phosphoribosyl-AMP + Diphosphate (R04035, EC 3.6.1.31). Catalysed by phosphoribosyl-ATP pyrophosphohydrolase: hisI (BA_1431).
3. Phosphoribosyl-AMP => 5-(5-Phospho-D-ribosylaminoformimino)-1-(5-phosphoribosyl)-imidazole-4-carboxamide. Phosphoribosyl-AMP + H2O <=> 5-(5-Phospho-D-ribosylaminoformimino)-1-(5-phosphoribosyl)-imidazole-4-carboxamide (R04037, EC 3.5.4.19). Catalysed by phosphoribosyl-AMP cyclohydrolase: hisI (BA_5872).
4. 5-(5-Phospho-D-ribosylaminoformimino)-1-(5-phosphoribosyl)-imidazole-4-carboxamide <=> N-(5'-Phospho-D-1'-ribulosylformimino)-5-amino-1-(5''-phospho-D-ribosyl)-4-imidazolecarboxamide (R04640, EC 5.3.1.16). Catalysed by phosphoribosylformimino-5-aminoimidazole carboxamide ribotide isomerase: hisA (BA_1429).
5. N-(5'-Phospho-D-1'-ribulosylformimino)-5-amino-1-(5''-phospho-D-ribosyl)-4-imidazolecarboxamide => D-erythro-1-(Imidazol-4-yl)glycerol 3-phosphate. N-(5'-Phospho-D-1'-ribulosylformimino)-5-amino-1-(5''-phospho-D-ribosyl)-4-imidazolecarboxamide + L-Glutamine <=> D-erythro-1-(Imidazol-4-yl)glycerol 3-phosphate + 1-(5'-Phosphoribosyl)-5-amino-4-imidazolecarboxamide + L-Glutamate (R04558, EC 4.3.2.10). Catalysed by imidazole glycerol-phosphate synthase subunit HisF: hisF (BA_1430); imidazole glycerol-phosphate synthase subunit HisH: hisH (BA_1428).
6. D-erythro-1-(Imidazol-4-yl)glycerol 3-phosphate => 3-(Imidazol-4-yl)-2-oxopropyl phosphate. D-erythro-1-(Imidazol-4-yl)glycerol 3-phosphate <=> 3-(Imidazol-4-yl)-2-oxopropyl phosphate + H2O (R03457, EC 4.2.1.19). Catalysed by imidazoleglycerol-phosphate dehydratase: hisB (BA_1427).
7. 3-(Imidazol-4-yl)-2-oxopropyl phosphate => L-Histidinol phosphate. L-Histidinol phosphate + 2-Oxoglutarate <=> 3-(Imidazol-4-yl)-2-oxopropyl phosphate + L-Glutamate (R03243, EC 2.6.1.9). Catalysed by histidinol-phosphate aminotransferase: hisC1 (BA_1539), hisC2 (BA_2955).
8. L-Histidinol phosphate => L-Histidinol. L-Histidinol phosphate + H2O <=> L-Histidinol + Orthophosphate (R03013, EC 3.1.3.15). Catalysed by histidinol-phosphatase (PHP family): BA_1432.
9. L-Histidinol => L-Histidinal. L-Histidinol + NAD+ <=> L-Histidinal + NADH + H+ (R03012, EC 1.1.1.23). Catalysed by histidinol dehydrogenase: hisD (BA_1426).
10. L-Histidinal => L-Histidine. L-Histidinal + H2O + NAD+ <=> L-Histidine + NADH + H+ (R01163, EC 1.1.1.23). Catalysed by histidinol dehydrogenase: hisD.

Reaction sequence 5
1. Phosphoenolpyruvate + D-Erythrose 4-phosphate => 2-Dehydro-3-deoxy-D-arabino-heptonate 7-phosphate. Phosphoenolpyruvate + D-Erythrose 4-phosphate + H2O <=> 2-Dehydro-3-deoxy-D-arabino-heptonate 7-phosphate + Orthophosphate (R01826, EC 2.5.1.54). Catalysed by 3-deoxy-7-phosphoheptulonate synthase / chorismate mutase: BA_2958.
2. 2-Dehydro-3-deoxy-D-arabino-heptonate 7-phosphate => 3-Dehydroquinate. 2-Dehydro-3-deoxy-D-arabino-heptonate 7-phosphate <=> 3-Dehydroquinate + Orthophosphate (R03083, EC 4.2.3.4). Catalysed by 3-dehydroquinate synthase: aroB (BA_1538).
3. 3-Dehydroquinate => 3-Dehydroshikimate. 3-Dehydroquinate <=> 3-Dehydroshikimate + H2O (R03084, EC 4.2.1.10). Catalysed by 3-dehydroquinate dehydratase II: aroQ (BA_4423).
4. 3-Dehydroshikimate => Shikimate. Shikimate + NADP+ <=> 3-Dehydroshikimate + NADPH + H+ (R02413, EC 1.1.1.25). Catalysed by shikimate dehydrogenase: aroE (BA_4561).
5. Shikimate => Shikimate 3-phosphate. ATP + Shikimate <=> ADP + Shikimate 3-phosphate (R02412, EC 2.7.1.71). Catalysed by shikimate kinase: aroK (BA_4457).
6. Shikimate 3-phosphate => 5-O-(1-Carboxyvinyl)-3-phosphoshikimate. Phosphoenolpyruvate + Shikimate 3-phosphate <=> Orthophosphate + 5-O-(1-Carboxyvinyl)-3-phosphoshikimate (R03460, EC 2.5.1.19). Catalysed by 3-phosphoshikimate 1-carboxyvinyltransferase: aroA (BA_2953).
7. 5-O-(1-Carboxyvinyl)-3-phosphoshikimate => Chorismate. 5-O-(1-Carboxyvinyl)-3-phosphoshikimate <=> Chorismate + Orthophosphate (R01714, EC 4.2.3.5). Catalysed by chorismate synthase: aroC1 (BA_1537), aroC2 (BA_2956).

Reaction sequence 6
1. Glycerone phosphate <=> D-Glyceraldehyde 3-phosphate. D-Glyceraldehyde 3-phosphate <=> Glycerone phosphate (R01015, EC 5.3.1.1). Catalysed by triosephosphate isomerase (TIM): tpi (BA_5366).
2. D-Glyceraldehyde 3-phosphate <=> 3-Phospho-D-glyceroyl phosphate. D-Glyceraldehyde 3-phosphate + Orthophosphate + NAD+ <=> 3-Phospho-D-glyceroyl phosphate + NADH + H+ (R01061, EC 1.2.1.12, 1.2.1.59). Catalysed by glyceraldehyde 3-phosphate dehydrogenase (phosphorylating): gap2 (BA_5369); glyceraldehyde-3-phosphate dehydrogenase (NAD(P)+) (phosphorylating): gap1 (BA_4827). Alternatively: D-Glyceraldehyde 3-phosphate + Orthophosphate + NADP+ <=> 3-Phospho-D-glyceroyl phosphate + NADPH + H+ (R01063, EC 1.2.1.59). Catalysed by glyceraldehyde-3-phosphate dehydrogenase (NAD(P)+) (phosphorylating): gap1.
3. 3-Phospho-D-glyceroyl phosphate <=> 3-Phospho-D-glycerate. ATP + 3-Phospho-D-glycerate <=> ADP + 3-Phospho-D-glyceroyl phosphate (R01512, EC 2.7.2.3). Catalysed by phosphoglycerate kinase: pgk (BA_5367).
4. 3-Phospho-D-glycerate <=> 2-Phospho-D-glycerate. 2-Phospho-D-glycerate <=> 3-Phospho-D-glycerate (R01518, EC 5.4.2.11, 5.4.2.12). Catalysed by 2,3-bisphosphoglycerate-dependent phosphoglycerate mutase: BA_1745, BA_2076, gpm (BA_2488), BA_3876, BA_5203; 2,3-bisphosphoglycerate-independent phosphoglycerate mutase: gpmI (BA_5365).
5. 2-Phospho-D-glycerate <=> Phosphoenolpyruvate. 2-Phospho-D-glycerate <=> Phosphoenolpyruvate + H2O (R00658, EC 4.2.1.11). Catalysed by enolase 1/2/3: eno (BA_5364).
6. Phosphoenolpyruvate => Pyruvate. ATP + Pyruvate <=> ADP + Phosphoenolpyruvate (R00200, EC 2.7.1.40). Catalysed by pyruvate kinase: pykA1 (BA_3382), pyk (BA_4843).

Reaction sequence 7
1. Chorismate => Anthranilate. Chorismate + Ammonia <=> Anthranilate + Pyruvate + H2O (R00985, EC 4.1.3.27). Catalysed by anthranilate synthase component I: trpE (BA_1248); anthranilate synthase component II: BA_1249. Alternatively: Chorismate + L-Glutamine <=> Anthranilate + Pyruvate + L-Glutamate (R00986, EC 4.1.3.27). Catalysed by anthranilate synthase component I: trpE; anthranilate synthase component II: BA_1249.
2. Anthranilate => N-(5-Phospho-D-ribosyl)anthranilate. N-(5-Phospho-D-ribosyl)anthranilate + Diphosphate <=> Anthranilate + 5-Phospho-alpha-D-ribose 1-diphosphate (R01073, EC 2.4.2.18). Catalysed by anthranilate phosphoribosyltransferase: trpD (BA_1250).
3. N-(5-Phospho-D-ribosyl)anthranilate <=> 1-(2-Carboxyphenylamino)-1-deoxy-D-ribulose 5-phosphate (R03509, EC 5.3.1.24). Catalysed by phosphoribosylanthranilate isomerase: trpF (BA_1252).
4. 1-(2-Carboxyphenylamino)-1-deoxy-D-ribulose 5-phosphate => Indoleglycerol phosphate. 1-(2-Carboxyphenylamino)-1-deoxy-D-ribulose 5-phosphate <=> Indoleglycerol phosphate + CO2 + H2O (R03508, EC 4.1.1.48). Catalysed by indole-3-glycerol phosphate synthase: BA_1251.
5. Indoleglycerol phosphate => L-Tryptophan. L-Serine + Indoleglycerol phosphate <=> L-Tryptophan + D-Glyceraldehyde 3-phosphate + H2O (R02722, EC 4.2.1.20). Catalysed by tryptophan synthase alpha chain: trpA (BA_1254); tryptophan synthase beta chain: trpB (BA_1253).

Reaction sequence 8
1. L-Glutamate => N-Acetyl-L-glutamate. Acetyl-CoA + L-Glutamate <=> CoA + N-Acetyl-L-glutamate (R00259, EC 2.3.1.1). Catalysed by amino-acid N-acetyltransferase: BA_0831; glutamate N-acetyltransferase / amino-acid N-acetyltransferase: argJ (BA_4354).
2. N-Acetyl-L-glutamate => N-Acetyl-L-glutamate 5-phosphate. ATP + N-Acetyl-L-glutamate <=> ADP + N-Acetyl-L-glutamate 5-phosphate (R02649, EC 2.7.2.8). Catalysed by acetylglutamate kinase: argB (BA_4353).
3. N-Acetyl-L-glutamate 5-phosphate => N-Acetyl-L-glutamate 5-semialdehyde. N-Acetyl-L-glutamate 5-semialdehyde + Orthophosphate + NADP+ <=> N-Acetyl-L-glutamate 5-phosphate + NADPH + H+ (R03443, EC 1.2.1.38). Catalysed by N-acetyl-gamma-glutamyl-phosphate reductase: argC (BA_4355).
4. N-Acetyl-L-glutamate 5-semialdehyde => N-Acetylornithine. N-Acetylornithine + 2-Oxoglutarate <=> N-Acetyl-L-glutamate 5-semialdehyde + L-Glutamate (R02283, EC 2.6.1.11). Catalysed by acetylornithine/N-succinyldiaminopimelate aminotransferase: BA_3029, argD (BA_4352).
5. N-Acetylornithine => L-Ornithine. N-Acetylornithine + H2O <=> Acetate + L-Ornithine (R00669, EC 3.5.1.16). Catalysed by acetylornithine deacetylase: BA_2297. Alternatively: N-Acetylornithine + L-Glutamate <=> L-Ornithine + N-Acetyl-L-glutamate (R02282, EC 2.3.1.35). Catalysed by glutamate N-acetyltransferase / amino-acid N-acetyltransferase: argJ.

Reaction sequence 9
1. L-Methionine => S-Adenosyl-L-methionine. Orthophosphate + Diphosphate + S-Adenosyl-L-methionine <=> ATP + L-Methionine + H2O (R00177, EC 2.5.1.6). Catalysed by S-adenosylmethionine synthetase: metK (BA_5017).
2. S-Adenosyl-L-methionine <=> S-Adenosyl-L-homocysteine (R10404, EC 2.1.1.-). Catalysed by putative AdoMet-dependent methyltransferase: BA_4603.
3. S-Adenosyl-L-homocysteine => S-Ribosyl-L-homocysteine. S-Adenosyl-L-homocysteine + H2O <=> S-Ribosyl-L-homocysteine + Adenine (R00194, EC 3.2.2.9). Catalysed by adenosylhomocysteine nucleosidase: BA_2564, BA_2866, BA_4602.
4. S-Ribosyl-L-homocysteine => L-Homocysteine. S-Ribosyl-L-homocysteine <=> (S)-4,5-Dihydroxypentane-2,3-dione + L-Homocysteine (R01291, EC 4.4.1.21). Catalysed by S-ribosylhomocysteine lyase: luxS (BA_5047).
5. L-Homocysteine => L-Cystathionine. O-Acetyl-L-serine + L-Homocysteine <=> L-Cystathionine + Acetate (R10305, EC 2.5.1.134). Catalysed by cystathionine beta-synthase (O-acetyl-L-serine): cysM (BA_4601).
6. L-Cystathionine => L-Cysteine. L-Cystathionine + H2O <=> L-Cysteine + Ammonia + 2-Oxobutanoate (R01001, EC 4.4.1.1). Catalysed by cystathionine gamma-lyase / homocysteine desulfhydrase: BA_4600.

Reaction sequence 10
1. D-Fructose 6-phosphate + D-Glyceraldehyde 3-phosphate <=> D-Erythrose 4-phosphate + D-Xylulose 5-phosphate (R01067, EC 2.2.1.1). Catalysed by transketolase: tkt1 (BA_3432), tkt2 (BA_3744).
2. D-Erythrose 4-phosphate + D-Fructose 6-phosphate <=> Sedoheptulose 7-phosphate + D-Glyceraldehyde 3-phosphate. Sedoheptulose 7-phosphate + D-Glyceraldehyde 3-phosphate <=> D-Erythrose 4-phosphate + D-Fructose 6-phosphate (R08575, EC 2.2.1.2). Catalysed by transaldolase: BA_0670, BA_3430.
3. Sedoheptulose 7-phosphate + D-Glyceraldehyde 3-phosphate <=> D-Ribose 5-phosphate + D-Xylulose 5-phosphate (R01641, EC 2.2.1.1). Catalysed by transketolase: tkt1, tkt2.
4. D-Xylulose 5-phosphate <=> D-Ribulose 5-phosphate. D-Ribulose 5-phosphate <=> D-Xylulose 5-phosphate (R01529, EC 5.1.3.1). Catalysed by ribulose-phosphate 3-epimerase: rpe (BA_3998).
5. D-Ribulose 5-phosphate <=> D-Ribose 5-phosphate. D-Ribose 5-phosphate <=> D-Ribulose 5-phosphate (R01056, EC 5.3.1.6). Catalysed by ribose 5-phosphate isomerase A: rpiA (BA_2791); ribose 5-phosphate isomerase B: BA_5560.

Reaction sequence 11
1. Oxaloacetate + Acetyl-CoA => Citrate. Citrate + CoA <=> Acetyl-CoA + H2O + Oxaloacetate (R00351, EC 2.3.3.1, 2.3.3.5). Catalysed by citrate synthase: mmgD (BA_2348); 2-methylcitrate synthase: citZ (BA_4839).
2. Citrate => Isocitrate. Citrate <=> cis-Aconitate + H2O (R01325, EC 4.2.1.3). Catalysed by aconitate hydratase A / 2-methylisocitrate dehydratase: acnA (BA_3677). Then: Isocitrate <=> cis-Aconitate + H2O (R01900, EC 4.2.1.3). Catalysed by aconitate hydratase A / 2-methylisocitrate dehydratase: acnA. Alternatively: Citrate <=> Isocitrate (R01324, EC 4.2.1.3). Catalysed by aconitate hydratase A / 2-methylisocitrate dehydratase: acnA.
3. Isocitrate => 2-Oxoglutarate. Isocitrate + NADP+ <=> Oxalosuccinate + NADPH + H+ (R01899, EC 1.1.1.42). Catalysed by isocitrate dehydrogenase: icd (BA_4838). Then: Oxalosuccinate <=> 2-Oxoglutarate + CO2 (R00268, EC 1.1.1.42). Catalysed by isocitrate dehydrogenase: icd. Alternatively: Isocitrate + NADP+ <=> 2-Oxoglutarate + CO2 + NADPH + H+ (R00267, EC 1.1.1.42). Catalysed by isocitrate dehydrogenase: icd.

Reaction sequence 12
1. L-Glutamate => L-Glutamyl 5-phosphate. ATP + L-Glutamate <=> ADP + L-Glutamyl 5-phosphate (R00239, EC 2.7.2.11). Catalysed by glutamate 5-kinase: proB (BA_2993).
2. L-Glutamyl 5-phosphate => L-Glutamate 5-semialdehyde. L-Glutamate 5-semialdehyde + Orthophosphate + NADP+ <=> L-Glutamyl 5-phosphate + NADPH + H+ (R03313, EC 1.2.1.41). Catalysed by glutamate-5-semialdehyde dehydrogenase: proA (BA_2992).
3. L-Glutamate 5-semialdehyde => (S)-1-Pyrroline-5-carboxylate. L-Glutamate 5-semialdehyde <=> (S)-1-Pyrroline-5-carboxylate + H2O (R03314). Non-enzymatic.
4. (S)-1-Pyrroline-5-carboxylate => L-Proline. L-Proline + NADP+ <=> (S)-1-Pyrroline-5-carboxylate + NADPH + H+ (R01251, EC 1.5.1.2). Catalysed by pyrroline-5-carboxylate reductase: BA_0197, proC1 (BA_2995), proC2 (BA_3143), proC3 (BA_4359).

Reaction sequence 13
1. Carbamoyl phosphate + L-Ornithine => L-Citrulline. Carbamoyl phosphate + L-Ornithine <=> Orthophosphate + L-Citrulline (R01398, EC 2.1.3.3). Catalysed by ornithine carbamoyltransferase: argF (BA_4351).
2. L-Citrulline + L-Aspartate => N-(L-Arginino)succinate. ATP + L-Citrulline + L-Aspartate <=> AMP + Diphosphate + N-(L-Arginino)succinate (R01954, EC 6.3.4.5). Catalysed by argininosuccinate synthase: argG (BA_4880).
3. N-(L-Arginino)succinate => L-Arginine + Fumarate. N-(L-Arginino)succinate <=> Fumarate + L-Arginine (R01086, EC 4.3.2.1). Catalysed by argininosuccinate lyase: argH1 (BA_3604), argH2 (BA_4879).

Reaction sequence 14
1. L-Serine => O-Acetyl-L-serine. L-Serine + Acetyl-CoA <=> O-Acetyl-L-serine + CoA (R00586, EC 2.3.1.30). Catalysed by serine O-acetyltransferase: cysE (BA_0088).
2. O-Acetyl-L-serine + Hydrogen sulfide => L-Cysteine. O-Acetyl-L-serine + Hydrogen sulfide <=> L-Cysteine + Acetate (R00897, EC 2.5.1.47). Catalysed by cysteine synthase: cysK1 (BA_0067), cysK2 (BA_1831).

Reaction sequence 15 (genes listed for only part of it)
1. Pyruvate => (R)-2-Methylmalate. Reaction R07399. No gene is listed for this step.
2. (R)-2-Methylmalate => 2-Methylmaleate. (R)-2-Methylmalate <=> 2-Methylmaleate + H2O (R03896, EC 4.2.1.35). Catalysed by 3-isopropylmalate/(R)-2-methylmalate dehydratase large subunit: leuC (BA_1422); 3-isopropylmalate/(R)-2-methylmalate dehydratase small subunit: leuD (BA_1423).
3. 2-Methylmaleate => D-erythro-3-Methylmalate. 2-Methylmaleate + H2O <=> D-erythro-3-Methylmalate (R03898, EC 4.2.1.35). Catalysed by 3-isopropylmalate/(R)-2-methylmalate dehydratase large subunit: leuC; 3-isopropylmalate/(R)-2-methylmalate dehydratase small subunit: leuD.
4. D-erythro-3-Methylmalate => 2-Oxobutanoate. 2-Oxobutanoate + CO2 + NADH + H+ <=> D-erythro-3-Methylmalate + NAD+ (R00994, EC 1.1.1.85). Catalysed by 3-isopropylmalate dehydrogenase: leuB (BA_1421).

Reaction sequence 16 (genes listed for only part of it)
1. 3-Phospho-D-glycerate <=> 3-Phosphonooxypyruvate. 3-Phospho-D-glycerate + NAD+ <=> 3-Phosphonooxypyruvate + NADH + H+ (R01513, EC 1.1.1.95). Catalysed by D-3-phosphoglycerate dehydrogenase / 2-oxoglutarate reductase: BA_3320.
2. 3-Phosphonooxypyruvate <=> O-Phospho-L-serine. O-Phospho-L-serine + 2-Oxoglutarate <=> 3-Phosphonooxypyruvate + L-Glutamate (R04173, EC 2.6.1.52). Catalysed by phosphoserine aminotransferase: serC (BA_3321).
3. O-Phospho-L-serine => L-Serine. Reaction R00582. No gene is listed for this step.

Reaction sequence 17 (genes listed for only part of it)
1. D-Ribulose 5-phosphate + Formaldehyde <=> D-arabino-Hex-3-ulose 6-phosphate. Reaction R05338. No gene is listed for this step.
2. D-arabino-Hex-3-ulose 6-phosphate <=> D-Fructose 6-phosphate. Reaction R05339. No gene is listed for this step.
3. D-Fructose 6-phosphate <=> D-Fructose 1,6-bisphosphate. ATP + D-Fructose 6-phosphate <=> ADP + D-Fructose 1,6-bisphosphate (R00756, EC 2.7.1.11). Catalysed by 6-phosphofructokinase 1: pfkA (BA_4844).
4. D-Fructose 1,6-bisphosphate <=> D-Glyceraldehyde 3-phosphate. D-Fructose 1,6-bisphosphate <=> Glycerone phosphate + D-Glyceraldehyde 3-phosphate (R01068, EC 4.1.2.13). Catalysed by fructose-bisphosphate aldolase, class II: fba1 (BA_2516), fba2 (BA_5580).

Further reactions
N-Succinyl-2-L-amino-6-oxoheptanedioate => N-Succinyl-LL-2,6-diaminoheptanedioate. N-Succinyl-LL-2,6-diaminoheptanedioate + 2-Oxoglutarate <=> N-Succinyl-2-L-amino-6-oxoheptanedioate + L-Glutamate (R04475, EC 2.6.1.17). Catalysed by acetylornithine/N-succinyldiaminopimelate aminotransferase: BA_3029, argD.
N-Acetyl-L-citrulline => L-Citrulline. N-Acetyl-L-citrulline + H2O <=> Acetate + L-Citrulline (R09107, EC 3.5.1.16). Catalysed by acetylornithine deacetylase: BA_2297.
2,3,4,5-Tetrahydrodipicolinate => LL-2,6-Diaminoheptanedioate. LL-2,6-Diaminoheptanedioate + 2-Oxoglutarate <=> 2,3,4,5-Tetrahydrodipicolinate + L-Glutamate + H2O (R07613, EC 2.6.1.83). Catalysed by LL-diaminopimelate aminotransferase: BA_2899.
L-Threonine => 2-Oxobutanoate. L-Threonine <=> 2-Oxobutanoate + Ammonia (R00996, EC 4.3.1.19). Catalysed by threonine dehydratase: ilvA (BA_1854), tdcB (BA_2469).
L-Arginine => L-Ornithine + Urea. L-Arginine + H2O <=> L-Ornithine + Urea (R00551, EC 3.5.3.1). Catalysed by arginase: rocF (BA_0154).
O-Phospho-L-homoserine => L-Threonine. O-Phospho-L-homoserine + H2O <=> L-Threonine + Orthophosphate (R01466, EC 4.2.3.1). Catalysed by threonine synthase: thrC (BA_1969).
Chorismate <=> Prephenate (R01715, EC 5.4.99.5). Catalysed by 3-deoxy-7-phosphoheptulonate synthase / chorismate mutase: BA_2958.
Prephenate => Phenylpyruvate. Prephenate <=> Phenylpyruvate + H2O + CO2 (R01373, EC 4.2.1.51). Catalysed by prephenate dehydratase: pheA (BA_4666).
Phenylpyruvate => L-Phenylalanine. L-Phenylalanine + 2-Oxoglutarate <=> Phenylpyruvate + L-Glutamate (R00694, EC 2.6.1.1, 2.6.1.9). Catalysed by aspartate aminotransferase: aspB (BA_1568); histidinol-phosphate aminotransferase: hisC1, hisC2.
Prephenate => 3-(4-Hydroxyphenyl)pyruvate. Prephenate + NAD+ <=> 3-(4-Hydroxyphenyl)pyruvate + CO2 + NADH + H+ (R01728, EC 1.3.1.12). Catalysed by prephenate dehydrogenase: tyrA (BA_2954).
3-(4-Hydroxyphenyl)pyruvate => L-Tyrosine. L-Tyrosine + 2-Oxoglutarate <=> 3-(4-Hydroxyphenyl)pyruvate + L-Glutamate (R00734, EC 2.6.1.1, 2.6.1.9). Catalysed by aspartate aminotransferase: aspB; histidinol-phosphate aminotransferase: hisC1, hisC2.
L-Arogenate => L-Phenylalanine. L-Arogenate <=> L-Phenylalanine + H2O + CO2 (R00691, EC 4.2.1.51). Catalysed by prephenate dehydratase: pheA.
D-Ribose 5-phosphate => 5-Phospho-alpha-D-ribose 1-diphosphate. ATP + D-Ribose 5-phosphate <=> AMP + 5-Phospho-alpha-D-ribose 1-diphosphate (R01049, EC 2.7.6.1). Catalysed by ribose-phosphate pyrophosphokinase: prsA (BA_0049).
L-Aspartate 4-semialdehyde => L-2,4-Diaminobutanoate. L-Glutamate + L-Aspartate 4-semialdehyde <=> 2-Oxoglutarate + L-2,4-Diaminobutanoate (R06977, EC 2.6.1.76). Catalysed by diaminobutyrate-2-oxoglutarate transaminase: BA_3312.
Pyruvate => Oxaloacetate. ATP + Pyruvate + HCO3- <=> ADP + Orthophosphate + Oxaloacetate (R00344, EC 6.4.1.1). Catalysed by pyruvate carboxylase: pyc (BA_4157).
3-Methyl-2-oxobutanoic acid => alpha-Isopropylmalate. alpha-Isopropylmalate + CoA <=> Acetyl-CoA + 3-Methyl-2-oxobutanoic acid + H2O (R01213, EC 2.3.3.13). Catalysed by 2-isopropylmalate synthase: leuA (BA_1420).
alpha-Isopropylmalate => (2R,3S)-3-Isopropylmalate. (2R,3S)-3-Isopropylmalate <=> alpha-Isopropylmalate (R10170, EC 4.2.1.33). Catalysed by 3-isopropylmalate/(R)-2-methylmalate dehydratase large subunit: leuC; 3-isopropylmalate/(R)-2-methylmalate dehydratase small subunit: leuD.
(2R,3S)-3-Isopropylmalate => 4-Methyl-2-oxopentanoate. (2R,3S)-3-Isopropylmalate + NAD+ <=> 4-Methyl-2-oxopentanoate + CO2 + NADH + H+ (R10052, EC 1.1.1.85). Catalysed by 3-isopropylmalate dehydrogenase: leuB.
L-Aspartate <=> Oxaloacetate. L-Aspartate + 2-Oxoglutarate <=> Oxaloacetate + L-Glutamate (R00355, EC 2.6.1.1). Catalysed by aspartate aminotransferase: aspB.
L-Aspartate => L-Asparagine. ATP + L-Aspartate + Ammonia <=> AMP + Diphosphate + L-Asparagine (R00483, EC 6.3.1.1). Catalysed by aspartate--ammonia ligase: asnA (BA_1808).
L-Aspartate => L-Asparagine. ATP + L-Aspartate + L-Glutamine + H2O <=> AMP + Diphosphate + L-Asparagine + L-Glutamate (R00578, EC 6.3.5.4). Catalysed by asparagine synthase (glutamine-hydrolysing): asnO1 (BA_1157), asnO2 (BA_1751), asnO3 (BA_2251).
L-Glutamate => L-Glutamine. ATP + L-Glutamate + Ammonia <=> ADP + Orthophosphate + L-Glutamine (R00253, EC 6.3.1.2). Catalysed by glutamine synthetase: glnA (BA_3833).
L-Glutamine => L-Glutamate. 2 L-Glutamate + NADP+ <=> L-Glutamine + 2-Oxoglutarate + NADPH + H+ (R00114, EC 1.4.1.13). Catalysed by glutamate synthase (NADPH) large chain: BA_0530.
Glycine <=> L-Serine. 5,10-Methylenetetrahydrofolate + Glycine + H2O <=> Tetrahydrofolate + L-Serine (R00945, EC 2.1.2.1). Catalysed by glycine hydroxymethyltransferase: glyA (BA_5558).
L-Serine => Pyruvate. L-Serine <=> Pyruvate + Ammonia (R00220, EC 4.3.1.17, 4.3.1.19). Catalysed by L-serine dehydratase: sdaAA1 (BA_3307), sdaAB1 (BA_3308), sdaAA2 (BA_4360), sdaAB2 (BA_4361); threonine dehydratase: ilvA, tdcB.
(S)-1-Pyrroline-5-carboxylate => L-Proline. L-Proline + NAD+ <=> (S)-1-Pyrroline-5-carboxylate + NADH + H+ (R01248, EC 1.5.1.2). Catalysed by pyrroline-5-carboxylate reductase: BA_0197, proC1, proC2, proC3.
O-Phospho-L-serine => L-Cysteine. O-Phospho-L-serine + Hydrogen sulfide <=> L-Cysteine + Orthophosphate (R07274, EC 2.5.1.47). Catalysed by cysteine synthase: cysK1, cysK2.
L-Phenylalanine => L-Tyrosine. Tetrahydrobiopterin + L-Phenylalanine + Oxygen <=> Dihydrobiopterin + L-Tyrosine + H2O (R01795, EC 1.14.16.1). Catalysed by phenylalanine-4-hydroxylase: BA_4586.
L-Histidinol => L-Histidine. L-Histidinol + 2 NAD+ + H2O <=> L-Histidine + 2 NADH + 2 H+ (R01158, EC 1.1.1.23). Catalysed by histidinol dehydrogenase: hisD.
L-Leucine <=> 4-Methyl-2-oxopentanoate. L-Leucine + 2-Oxoglutarate <=> 4-Methyl-2-oxopentanoate + L-Glutamate (R01090, EC 2.6.1.42). Catalysed by branched-chain amino acid aminotransferase: ilvE1, ilvE2.

This pathway is Biosynthesis of amino acids - Bacillus anthracis Ames.
KEGG pathway ban01230
Class: Pathway map

This map presents a modular architecture of the biosynthesis pathways of twenty amino acids, which may be viewed as consisting of the core part and its extensions. The core part is the KEGG module for conversion of three-carbon compounds from glyceraldehyde-3P to pyruvate, together with the pathways around serine and glycine. This KEGG module is the most conserved one in the KEGG MODULE database and is found in almost all the completely sequenced genomes. The extensions are the pathways containing the reaction modules RM001, RM033, RM032, and RM002 for biosynthesis of branched-chain amino acids (left) and basic amino acids (bottom), and the pathways for biosynthesis of histidine and aromatic amino acids (top right). It is interesting to note that the so-called essential amino acids that cannot be synthesized in human and other organisms generally appear in these extensions. Furthermore, the bottom extension of basic amino acids appears to be most divergent containing multiple pathways for lysine biosynthesis and multiple gene sets for arginine biosynthesis.

Modules complete in this genome
Lysine biosynthesis, DAP aminotransferase pathway, aspartate => lysine (M00527)
Valine/isoleucine biosynthesis, pyruvate => valine / 2-oxobutanoate => isoleucine (M00019)
Cysteine biosynthesis, serine => cysteine (M00021)
Shikimate pathway, phosphoenolpyruvate + erythrose-4P => chorismate (M00022)
Tryptophan biosynthesis, chorismate => tryptophan (M00023)
Histidine biosynthesis, PRPP => histidine (M00026)
Ornithine biosynthesis, glutamate => ornithine (M00028)
Citrate cycle, first carbon oxidation, oxaloacetate => 2-oxoglutarate (M00010)
Glycolysis, core module involving three-carbon compounds (M00002)
PRPP biosynthesis, ribose-5P => PRPP (M00005)
Lysine biosynthesis, acetyl-DAP pathway, aspartate => lysine (M00525)
Pentose phosphate pathway, non-oxidative phase, fructose-6P => ribose-5P (M00007)
Proline biosynthesis, glutamate => proline (M00015)
Methionine biosynthesis, aspartate => homoserine => methionine (M00017)
Threonine biosynthesis, aspartate => homoserine => threonine (M00018)
Isoleucine biosynthesis, threonine => 2-oxobutanoate => isoleucine (M00570)
Leucine biosynthesis, 2-oxoisovalerate => 2-oxoisocaproate (M00432)
Cysteine biosynthesis, methionine => cysteine (M00609)
Arginine biosynthesis, ornithine => arginine (M00844)
